Tyrosine metabolism in Gardnerella vaginalis
Subsystem of 2702.468 (emmamglass/bacterialvaginosis_interactions), a genome-scale metabolic model of Gardnerella vaginalis. It holds 5 reactions and 4 genes.
The model file names no subsystems; reactions are grouped by the subsystem or pathway that their identifiers have in BiGG, VMH, KEGG or MetaCyc, so a group may be only a fragment of its pathway.
The model names genes by KEGG entries, such as aamy:GFC30_1750. These are probably homologs, not this organism's own genes.

- 5-Carboxy-2-oxohept-3-enedioate + H+ => 2-Hydroxyhepta-2,4-dienedioate + CO2 in the cytosol. 5-Oxopent-3-ene-1,2,5-tricarboxylate carboxy-lyase (EC 4.1.1.68), encoded by aamy:GFC30_1750.
- 2-Oxohept-3-enedioate <=> 2-Hydroxyhepta-2,4-dienedioate in the cytosol. rxn02885 (EC 5.3.2.M1, 5.3.3.-), encoded by aamy:GFC30_1750.
- p-hydroxyphenylpyruvate => 4-Hydroxy-enol-phenylpyruvate in the cytosol. 3-(4-Hydroxyphenyl)pyruvate keto-enol-isomerase (EC 5.3.2.1), encoded by tee:Tel_09965.
- L-Dopa + O2 => 4-(L-Alanin-3-yl)-2-hydroxy-cis,cis-muconate 6-semialdehyde + H+ in the cytosol. 3,4-Dihydroxy-L-Phenylalanine:Oxygen 4,5-Oxidoreductase (Recyclizing) (EC 1.13.11.-, 1.13.11.29), encoded by mtv:RVBD_0781.
- 3,4-Dihydroxymandelaldehyde + NADH + H+ <=> 3,4-Dihydroxyphenylethyleneglycol + NAD in the cytosol. 3,4-Dihydroxyphenylglycolaldehyde Reductase (EC 1.1.1.1), encoded by gva:HMPREF0424_0254.

Genes: aamy:GFC30_1750, tee:Tel_09965, mtv:RVBD_0781, gva:HMPREF0424_0254